TRPSYN-PWY2 in an organism or community that the file does not name
Subsystem of Fischerella-sp-NIES-3754 (paromita98/RECONSTRUCTION-OF-GENOME-SCALE-METABOLIC-MODEL), a genome-scale metabolic model of an organism or community that the file does not name. It holds 8 reactions and 8 genes.

1. chorismate pyruvate-lyase (amino-accepting; anthranilate-forming) (rxn00726_c0), EC 4.1.3.27
   NH3 + Chorismate -> H2O + H+ + Pyruvate + Anthranilate  (cytosol)
   Genes: NZ_AP017305_1_3821251_3820676 and (NZ_AP017305_1_3928610_3927399 or NZ_AP017305_1_4383662_4382220)

2. N-(5-Phospho-D-ribosyl)anthranilate:pyrophosphate phosphoribosyl-transferase (rxn00791_c0), EC 2.4.2.18
   PRPP + Anthranilate -> PPi + H+ + N-5-phosphoribosyl-anthranilate  (cytosol)
   Genes: NZ_AP017305_1_2352938_2351886

3. N-(5-Phospho-beta-D-ribosyl)anthranilate ketol-isomerase (rxn02508_c0), EC 5.3.1.24
   N-5-phosphoribosyl-anthranilate <-> 1-(2-carboxyphenylamino)-1-deoxyribulose 5-phosphate  (cytosol)

4. 1-(2-Carboxyphenylamino)-1-deoxy-D-ribulose-5-phosphate carboxy-lyase(cyclizing) (rxn02507_c0), EC 4.1.1.48
   H+ + 1-(2-carboxyphenylamino)-1-deoxyribulose 5-phosphate -> H2O + CO2 + Indoleglycerol phosphate  (cytosol)
   Genes: NZ_AP017305_1_3690905_3690117

5. (1S,2R)-1-C-(indol-3-yl)glycerol 3-phosphate D-glyceraldehyde-3-phosphate-lyase (rxn01682_c0), EC 4.2.1.20
   Indoleglycerol phosphate <-> indol + Glyceraldehyde3-phosphate  (cytosol)
   Genes: NZ_AP017305_1_3246071_3246805 and NZ_AP017305_1_4464760_4463549

6. L-serine hydro-lyase (adding indole; L-tryptophan-forming) (rxn00474_c0), EC 4.2.1.20
   L-Serine + indol -> H2O + L-Tryptophan  (cytosol)
   Genes: NZ_AP017305_1_3246071_3246805 and NZ_AP017305_1_4464778_4463552

7. L-serine hydro-lyase [adding 1-C-(indol-3-yl)glycerol 3-phosphate; L-tryptophan and glyceraldehyde-3-phosphate-forming] (rxn01964_c0), EC 4.2.1.20
   L-Serine + Indoleglycerol phosphate -> H2O + L-Tryptophan + Glyceraldehyde3-phosphate  (cytosol)
   Genes: NZ_AP017305_1_3246071_3246805 and NZ_AP017305_1_4464760_4463549

8. Chorismate pyruvate-lyase (amino-accepting) (rxn00727_c0), EC 4.1.3.27
   L-Glutamine + Chorismate -> H+ + Pyruvate + L-Glutamate + Anthranilate  (cytosol)
   Genes: NZ_AP017305_1_3821251_3820676 and (NZ_AP017305_1_3928610_3927399 or NZ_AP017305_1_4383662_4382220)

Genes: NZ_AP017305_1_3246071_3246805, NZ_AP017305_1_4464778_4463552, NZ_AP017305_1_3821251_3820676, NZ_AP017305_1_3928610_3927399, NZ_AP017305_1_4383662_4382220, NZ_AP017305_1_2352938_2351886, NZ_AP017305_1_4464760_4463549, NZ_AP017305_1_3690905_3690117